One subsystem of KBase model GCF_000255115.2, a genome-scale metabolic model of Desulfosporosinus acidiphilus SJ4: 5 reactions and 10 genes.
The model file names no subsystems; reactions are grouped by the subsystem or pathway that their identifiers have in BiGG, VMH, KEGG or MetaCyc, so a group may be only a fragment of its pathway.

- ATP + D-Tagatose 6-phosphate <-> ADP + H+ + D-Tagatose 1,6-biphosphate in the cytosol. ATP:D-tagatose-6-phosphate 1-phosphotransferase (EC 2.7.1.11, 2.7.1.144, 2.7.1.56), encoded by (DESACI_RS04635 and DESACI_RS19785) or (DESACI_RS04490 and DESACI_RS14690).
- UDP-glucose <-> UDP-galactose in the cytosol. UDPglucose 4-epimerase (EC 5.1.3.2), encoded by DESACI_RS05025 and DESACI_RS02970 and DESACI_RS18365.
- UDP-galactose <-> UDP-D-galacto-1,4-furanose in the cytosol. UDP-D-galactopyranose furanomutase (EC 5.4.99.9), encoded by DESACI_RS19840.
- UTP + D-Galactose 1-phosphate <-> PPi + UDP-galactose in the cytosol. UTP:alpha-D-galactose-1-phosphate uridylyltransferase (EC 2.7.7.10), encoded by DESACI_RS05035.
- ATP + Galactose <-> ADP + H+ + D-Galactose 1-phosphate in the cytosol. ATP:D-galactose 1-phosphotransferase (EC 2.7.1.6), encoded by DESACI_RS05040.

Genes: DESACI_RS04635, DESACI_RS19785, DESACI_RS04490, DESACI_RS14690, DESACI_RS05025, DESACI_RS02970, DESACI_RS18365, DESACI_RS19840, DESACI_RS05035, DESACI_RS05040

Subsystem: Galactose metabolism